Exchange and demand reactions in an organism or community that the file does not name
Subsystem of bin10.fa_assembly.RAST.mdl (vicru93/Community-scale-metabolic-modelling-in-AD), a genome-scale metabolic model of an organism or community that the file does not name. It holds 96 reactions.

Boundary reactions, extracellular space, both ways: GMP; H2S; Ursin; Sulfite; Salicin; Fe2+; Cbl; Phosphate; L-Tyrosine; L-alanylglycine; gly-glu-L; Mn2+; Ca2+; Sucrose; Nitrite; H2; Cd2+; TRHL; Vitamin B12; Cu2+; ala-L-Thr-L; Gly-Tyr; Spermidine; H+; Gly-Cys; Uracil; Hg2+; Ala-His; 4-Hydroxybenzoate; NH3; Melibiose; Dulcose; Methanol; Gly-Met; met-L-ala-L; Formate; Acetate; D-Mannose; Tetrathionate; CO2; Putrescine; D-Fructose; Citrate; Cys-Gly; H2S2O3; gly-pro-L; D-Lactate; NADP; 5-Aminolevulinate; Zn2+; D-Glucose; Enterobactin; Cl-; GSH; Ala-Gln; Fe-enterochlin; Pyruvate; K+; Maltose; gly-asp-L; Gly-Leu; ala-L-asp-L; L-Ascorbate; Calomide; Riboflavin; Gly-Phe; O2; S-Adenosyl-L-methionine; Gly-Gln; (R)-1,2-Propanediol; Molybdate; Acetaldehyde; Folate; H2O; L-Leucine; Sulfate; GLUM; Thiamin; Chorismate; Glycerol-3-phosphate; fe3; Ethanol; N-Acetyl-D-glucosamine; Mg; ala-L-glu-L; D-Mannitol; CoA; gly-asn-L; chromate; Ala-Leu; Pb; Na+; Co2+; L-Tryptophan.
Boundary reactions, cytosol, leaves the system: Biomass; glycogen(n-1).